lb-wt_stationary_phaseContext_Model (extrevaro/e-merlin): Transport
Organism: Pseudomonas putida KT2440
8 reactions and 17 genes.
The model file names no subsystems; reactions are grouped by the subsystem or pathway that their identifiers have in BiGG, VMH, KEGG or MetaCyc, so a group may be only a fragment of its pathway.

1. Cytochrome c peroxidase
   2 Ferrocytochrome c C42H53FeN8O6S2 [cytosol] + Hydrogen peroxide [periplasm] => 2 Ferricytochrome c C42H52FeN8O6S2 [cytosol] + 2 H2O [periplasm]
   Genes: PP_2943

2. Taurine transport via ABC system, EC 3.6.3.36
   ATP C10H12N5O13P3 [cytosol] + H2O [cytosol] + Taurine C2H7NO3S [extracellular space] => ADP C10H12N5O10P2 [cytosol] + H+ [cytosol] + Phosphate [cytosol] + Taurine C2H7NO3S [cytosol]
   Genes: PP_0209 or PP_0232

3. Phosphate transport via ABC system, EC 3.6.3.27
   ATP C10H12N5O13P3 [cytosol] + H2O [cytosol] + Phosphate [extracellular space] => ADP C10H12N5O10P2 [cytosol] + H+ [cytosol] + 2 Phosphate [cytosol]
   Genes: PP_2659 or PP_5326

4. Putrescine transport via ABC system, EC 3.6.3.31
   ATP C10H12N5O13P3 [cytosol] + H2O [cytosol] + Putrescine [extracellular space] => ADP C10H12N5O10P2 [cytosol] + H+ [cytosol] + Phosphate [cytosol] + Putrescine [cytosol]
   Genes: PP_0411 or PP_1484 or PP_1722 or PP_3817 or PP_5179

5. Heme transport via ABC system, EC 3.6.3.41
   ATP C10H12N5O13P3 [cytosol] + H2O [cytosol] + Protoheme C34H30FeN4O4 [extracellular space] => ADP C10H12N5O10P2 [cytosol] + H+ [cytosol] + Phosphate [cytosol] + Protoheme C34H30FeN4O4 [cytosol]
   Genes: PP_4327

6. Molybdate transport via ABC system, EC 3.6.3.29
   ATP C10H12N5O13P3 [cytosol] + H2O [cytosol] + Molybdate [extracellular space] => ADP C10H12N5O10P2 [cytosol] + H+ [cytosol] + Molybdate [cytosol] + Phosphate [cytosol]
   Genes: PP_3830

7. Sulfate transport via ABC system, EC 3.6.3.25
   ATP C10H12N5O13P3 [cytosol] + H2O [cytosol] + Sulfate [extracellular space] => ADP C10H12N5O10P2 [cytosol] + H+ [cytosol] + Phosphate [cytosol] + Sulfate [cytosol]
   Genes: PP_5137 or PP_5168

8. DsbA protein reoxidation reaction (aerobic)
   Periplasmic protein disulfide isomerase I (reduced) [periplasm] + Ubiquinone-8 [cytosol] => Periplasmic protein disulfide isomerase I (oxidized) [periplasm] + Ubiquinol-8 [cytosol]
   Genes: (PP_0127 and PP_0190) or (PP_0127 and PP_0809)